Path2Models BMID000000140906: Phenylalanine metabolism
Organism: Corynebacterium diphtheriae (strain CDCE 8392)
14 reactions and 13 genes.
The model assigns no subsystems; reactions are grouped by the KEGG pathway of their KEGG reaction, so a group may be only a fragment of its pathway. Arrows are two-way because the pipeline did not curate directions.

1. L-Phenylalanine:2-oxoglutarate aminotransferase (MNXR32168_i), EC 2.6.1.1, 2.6.1.24, 2.6.1.42, 2.6.1.5, 2.6.1.57, 2.6.1.58, 2.6.1.60, 2.6.1.7, 2.6.1.9
   2-oxoglutarate + L-phenylalanine <=> keto-phenylpyruvate + L-glutamate  (intracellular)
   Genes: CDCE8392_0135 or CDCE8392_1473 or CDCE8392_1577 or MetaCyc_GHJP_225_MONOMER or MetaCyc_GHJP_1872_MONOMER
   KEGG R00694

2. L-phenylalanine:NAD+ oxidoreductase (deaminating) (MNXR7121_i), EC 1.4.1.20, 1.4.1.9
   H2O + NAD(+) + L-phenylalanine <=> H(+) + NADH(2-) + NH4(+) + keto-phenylpyruvate  (intracellular)
   Genes: CDCE8392_0135 or CDCE8392_1473 or CDCE8392_1577
   KEGG R00688

3. Phenylethylalcohol:NAD+ oxidoreductase (MNXR15084_i), EC 1.1.1.1, 1.1.1.90
   H(+) + NADH(2-) + phenylacetaldehyde <=> 2-phenylethanol + NAD(+)  (intracellular)
   Genes: MetaCyc_GHJP_2062_MONOMER
   KEGG R02611

4. (S)-3-hydroxyacyl-CoA:NAD+ oxidoreductase (MNXR60328_i), EC 1.1.1.157, 1.1.1.35
   H(+) + NADH(2-) + 3-oxoadipyl-CoA(5-) <=> 3-hydroxyadipyl-CoA + NAD(+)  (intracellular)
   KEGG R06941

5. (3S)-3-hydroxyacyl-CoA hydro-lyase (MNXR60329_i), EC 4.2.1.17
   H2O + 2,3-didehydroadipoyl-CoA <=> 3-hydroxyadipyl-CoA  (intracellular)
   Genes: CDCE8392_0725
   KEGG R06942

6. acetaldehyde:NAD+ oxidoreductase (CoA-acetylating) (MNXR353_i), EC 1.2.1.10
   H(+) + NADH(2-) + acetyl-CoA(4-) <=> CoA + acetaldehyde + NAD(+)  (intracellular)
   Genes: MetaCyc_GHJP_2063_MONOMER or MetaCyc_GHJP_2280_MONOMER
   KEGG R00228

7. L-Phenylalanine:oxygen oxidoreductase (deaminating) (MNXR10200_i), EC 1.4.3.2
   H2O + dioxygen + L-phenylalanine <=> NH4(+) + keto-phenylpyruvate + hydrogen peroxide  (intracellular)
   Genes: CDCE8392_0135 or CDCE8392_1473 or CDCE8392_1577
   KEGG R00689

8. L-phenylalanine:pyruvate aminotransferase (MNXR8072_i), EC 2.6.1.58
   pyruvate + L-phenylalanine <=> keto-phenylpyruvate + L-alanine zwitterion  (intracellular)
   Genes: CDCE8392_0135 or CDCE8392_1473 or CDCE8392_1577
   KEGG R00692

9. N-Benzoylglycine amidohydrolase (MNXR3787_i), EC 3.5.1.32
   benzoate + glycine <=> N-benzoylglycine + H2O  (intracellular)
   Genes: CDCE8392_1459
   KEGG R01424

10. 2-oxepin-2(3H)-ylideneacetyl-CoA hydrolyase (MNXR61239_i), EC 3.7.1.16
   H2O + oxepin-CoA <=> 3-oxo-5,6-dehydrosuberyl-CoA semialdehyde  (intracellular)
   Genes: MetaCyc_GHJP_2162_MONOMER
   KEGG R09836

11. 3-oxo-5,6-dehydrosuberyl-CoA semialdehyde:NADP+ oxidoreductase (MNXR61234_i), EC 1.17.1.7
   H2O + 3-oxo-5,6-dehydrosuberyl-CoA semialdehyde + NADP(+) <=> 2 H(+) + 3-oxo-5,6-dehydrosuberyl-CoA + NADPH  (intracellular)
   Genes: MetaCyc_GHJP_2162_MONOMER
   KEGG R09820

12. 2-(1,2-epoxy-1,2-dihydrophenyl)acetyl-CoA isomerase (MNXR19039_i), EC 5.3.3.18
   oxepin-CoA <=> 2-(1,2-epoxy-1,2-dihydrophenyl)acetyl-CoA  (intracellular)
   Genes: MetaCyc_GHJP_744_MONOMER
   KEGG R09837

13. phenylacetyl-CoA:oxygen oxidoreductase (1,2-epoxidizing) (MNXR19040_i), EC 1.14.13.149
   H2O + 2-(1,2-epoxy-1,2-dihydrophenyl)acetyl-CoA + NADP(+) <=> H(+) + dioxygen + phenylacetyl-CoA(4-) + NADPH  (intracellular)
   Genes: MetaCyc_GHJP_667_MONOMER
   KEGG R09838

14. Phenylacetate:CoA ligase (MNXR4073_i), EC 6.2.1.-, 6.2.1.30
   diphosphate(3-) + AMP + phenylacetyl-CoA(4-) <=> CoA + ATP + phenylacetate  (intracellular)
   KEGG R02539

Genes: CDCE8392_0135, CDCE8392_1473, CDCE8392_1577, MetaCyc_GHJP_225_MONOMER, MetaCyc_GHJP_1872_MONOMER, CDCE8392_1459, CDCE8392_0725, MetaCyc_GHJP_2062_MONOMER, MetaCyc_GHJP_2162_MONOMER, MetaCyc_GHJP_744_MONOMER, MetaCyc_GHJP_667_MONOMER, MetaCyc_GHJP_2063_MONOMER, MetaCyc_GHJP_2280_MONOMER